Pathway: Biosynthesis of unsaturated fatty acids - Klebsiella ornithinolytica B6
KEGG pathway ror01040
Organism: Klebsiella ornithinolytica B6 (Prokaryotes > Bacteria > Enterobacteria > Klebsiella)
Projected from a reference pathway through KEGG orthologs, so not all of it need apply to this organism.
Class: Metabolism > Lipid metabolism

Reactions:
  Palmitoyl-CoA => Hexadecanoic acid. Palmitoyl-CoA + H2O <=> CoA + Hexadecanoic acid (R01274, EC 3.1.2.2, 3.1.2.20, 3.1.2.-). Catalysed by acyl-CoA thioesterase I: RORB6_12840; acyl-CoA thioesterase II: RORB6_13145; acyl-CoA thioesterase: RORB6_08450.
